One subsystem of SRR9275233.asm1 (Gibbons-Lab/2021_microbiome_course_data), a genome-scale metabolic model of an organism or community that the file does not name: 4 reactions and 3 genes.
The model file names no subsystems; reactions are grouped by the subsystem or pathway that their identifiers have in BiGG, VMH, KEGG or MetaCyc, so a group may be only a fragment of its pathway.

1. Branched-chain-amino-acid transaminase
   (S)-3-Methyl-2-oxopentanoate + L-Glutamate <-> 2-Oxoglutarate + L-Isoleucine  (cytosol)
   Genes: k141_213_80

2. D-alanine transaminase, EC 2.6.1.21
   2-Oxoglutarate + D-Alanine <-> D-Glutamate + Pyruvate  (cytosol)
   Genes: k141_135_40

3. OIVD2E
   (S)-3-Methyl-2-oxopentanoate + CoA + 4 H+ + NAD+ -> CO2 + 2-methylbutanoyl-CoA + NADH  (cytosol)

4. VOR2bE
   3-Methyl-2-oxobutanoate + CoA + Oxidized ferredoxin -> CO2 + Reduced ferredoxin + H+ + Isobutyryl-CoA  (cytosol)
   Genes: k141_116_65

Genes: k141_135_40, k141_213_80, k141_116_65

Subsystem: Stickland Reaction